One subsystem of Path2Models BMID000000140333, a genome-scale metabolic model of Phycisphaera mikurensis (strain NBRC 102666 / KCTC 22515 / FYK2301M01): 5 reactions and 2 genes.
The model assigns no subsystems; reactions are grouped by the KEGG pathway of their KEGG reaction, so a group may be only a fragment of its pathway. Arrows are two-way because the pipeline did not curate directions.

1. biphenyl,NADH2:oxygen oxidoreductase (2,3-hydroxylating), EC 1.14.12.18
   H(+) + NADH(2-) + biphenyl + dioxygen ⇌ (1S,2R)-3-phenylcyclohexa-3,5-diene-1,2-diol + NAD(+)  (intracellular)
   Genes: PSMK_20850

2. biphenyl,NADH:oxygen oxidoreductase (2,3-hydroxylating), EC 1.14.12.18
   H(+) + biphenyl + dioxygen + NADPH ⇌ (1S,2R)-3-phenylcyclohexa-3,5-diene-1,2-diol + NADP(+)  (intracellular)
   Genes: PSMK_20850

3. R05262, EC 1.14.12.18
   H(+) + dioxygen + NADPH + 4-chlorobiphenyl ⇌ NADP(+) + (1S,2R)-3-(4-chlorophenyl)cyclohexa-3,5-diene-1,2-diol  (intracellular)
   Genes: PSMK_20850

4. biphenyl,NADH:oxygen oxidoreductase (2,3-hydroxylating), EC 1.14.12.18
   H(+) + NADH(2-) + dioxygen + 4-chlorobiphenyl ⇌ (1S,2R)-3-(4-chlorophenyl)cyclohexa-3,5-diene-1,2-diol + NAD(+)  (intracellular)
   Genes: PSMK_20850

5. R03966, EC 5.3.2.-, 5.3.2.6
   (3E)-2-oxohex-3-enedioate ⇌ (3E)-2-oxohex-3-enedioate  (intracellular)
   Genes: PSMK_13880

Subsystem: Dioxin degradation